# De Novo Triacylglycerol Biosynthesis TG(a-21:0/13:0/15:0) (SMP0106685, PW107726)

Organism: Rattus norvegicus
Category: Metabolic

## Reactions
1. NADH + Dihydroxyacetone phosphate + Hydrogen Ion => NAD + Glycerol 3-phosphate; catalyst: Glycerol-3-phosphate dehydrogenase [NAD(+)], cytoplasmic (Gpd1l)
2. Anteisoheneicosanoyl-CoA + Glycerol 3-phosphate => Coenzyme A + LPA(a-21:0/0:0); catalyst: Glycerol-3-phosphate acyltransferase 2, mitochondrial (Gpat2)
3. Transport: LPA(a-21:0/0:0) [Mitochondrial Outer Membrane] => LPA(a-21:0/0:0) [Endoplasmic Reticulum Membrane]
4. Tridecanoyl-CoA + LPA(a-21:0/0:0) => Coenzyme A + PA(a-21:0/13:0); catalyst: 1-acylglycerol-3-phosphate O-acyltransferase 1
5. PA(a-21:0/13:0) + Water => DG(a-21:0/13:0/0:0) + Phosphate; catalyst: Lipin 2
6. DG(a-21:0/13:0/0:0) + Pentadecanoyl-CoA => Coenzyme A + TG(a-21:0/13:0/15:0); catalyst: Diacylglycerol O-acyltransferase (Dgat1)

## Linked pathways
Glycolysis via Dihydroxyacetone phosphate

## Proteins
Glycerol-3-phosphate dehydrogenase [NAD(+)] (Gpd1l, D3ZAP9); Glycerol-3-phosphate acyltransferase 2, mitochondrial (Gpat2, D3ZI76); 1-acylglycerol-3-phosphate O-acyltransferase 1; Lipin 2; Diacylglycerol O-acyltransferase 1 (Dgat1, Q9ERM3)

## Metabolites
Anteisoheneicosanoyl-CoA; Coenzyme A; DG(a-21:0/13:0/0:0); Dihydroxyacetone phosphate; Glycerol 3-phosphate; Hydrogen Ion; LPA(a-21:0/0:0); NAD; NADH; PA(a-21:0/13:0); Pentadecanoyl-CoA; Phosphate; TG(a-21:0/13:0/15:0); Tridecanoyl-CoA; Water

## Summary
A triglyceride (TG, triacylglycerol, TAG, or triacylglyceride) is an ester derived from glycerol and three fatty acids. Triglycerides are the main constituents of body fat in humans and other animals, as well as vegetable fat. They are also present in the blood to enable the bidirectional transference of adipose fat and blood glucose from the liver, and are a major component of human skin oils (Wikipedia). De novo biosynthesis of triglycerides is also known as the phosphatidic acid pathway, and it is mainly associated with the liver and adipose tissue. All membrane-localized enzymes are coloured dark green in the image. First, dihydroxyacetone phosphate (or glycerone phosphate) from glycolysis is used by the cytosolic enzyme glycerol-3-phosphate dehydrogenase [NAD(+)] to synthesize sn-glycerol 3-phosphate. Second, the mitochondrial outer membrane enzyme glycerol-3-phosphate acyltransferase esterifies an acyl-group to the sn-1 position of sn-glycerol 3-phosphate to form 1-acyl-sn-glycerol 3-phosphate (lysophosphatidic acid or LPA). The next three steps are localized to the endoplasmic reticulum membrane. The enzyme 1-acyl-sn-glycerol-3-phosphate acyltransferase converts LPA into phosphatidic acid (1,2-diacyl-sn-glycerol 3-phosphate) by esterifying an acyl-group to the sn-2 position of the glycerol backbone. Next, magnesium-dependent phosphatidate phosphatase catalyzes the conversion of phosphatidic acid into diacylglycerol. Last, the enzyme diacylglycerol O-acyltransferase synthesizes triacylglycerol from diacylglycerol and a fatty acyl-CoA.